A KEGG organism pathway
Organism: Burkholderia pseudomallei 1026b (Prokaryotes > Bacteria > Betaproteobacteria > Burkholderia)
Derived from the reference map by orthology, which does not show that the pathway is active here.
Only part of this genome's gene assignments is listed here.

Reactions:
* Geranylgeranyl diphosphate => Prephytoene diphosphate. 2 Geranylgeranyl diphosphate <=> Diphosphate + Prephytoene diphosphate (R02065, EC 2.5.1.32). Catalysed by 15-cis-phytoene synthase: BP1026B_I1313.
* Prephytoene diphosphate => 15-cis-Phytoene. Prephytoene diphosphate <=> Diphosphate + 15-cis-Phytoene (R04218, EC 2.5.1.32). Catalysed by 15-cis-phytoene synthase: BP1026B_I1313.
* Prephytoene diphosphate => 15-cis-Phytoene. Prephytoene diphosphate <=> all-trans-Phytoene + Diphosphate (R07270, EC 2.5.1.32). Catalysed by 15-cis-phytoene synthase: BP1026B_I1313.

The pathway described above: Carotenoid biosynthesis - Burkholderia pseudomallei 1026b
KEGG pathway bpz00906
Class: Metabolism > Metabolism of terpenoids and polyketides
